Lactobacillus casei (jmcamza/biotech-strains-gems): Sterol Biosynthesis
Organism: Lacticaseibacillus casei
6 reactions and 3 genes.
The model file names no subsystems; reactions are grouped by the subsystem or pathway that their identifiers have in BiGG, VMH, KEGG or MetaCyc, so a group may be only a fragment of its pathway.

- ATP + R Mevalonate => ADP + H+ + R 5 Phosphomevalonate in the cytosol. Mevalonate kinase  atp (EC 2.7.1.36), encoded by WP_087912184.1.
- ATP + R 5 Phosphomevalonate => ADP + R 5 Diphosphomevalonate in the cytosol. Phosphomevalonate kinase (EC 2.7.4.2), encoded by WP_049173046.1.
- ATP + R 5 Diphosphomevalonate => ADP + CO2 + Isopentenyl diphosphate + Phosphate in the cytosol. Diphosphomevalonate decarboxylase (EC 4.1.1.33), encoded by WP_087912185.1.
- CTP + R Mevalonate => CDP + H+ + R 5 Phosphomevalonate in the cytosol. Mevalonate kinase  ctp (EC 2.7.1.36), encoded by WP_087912184.1.
- GTP + R Mevalonate => GDP + H+ + R 5 Phosphomevalonate in the cytosol. Mevalonate kinase  gtp (EC 2.7.1.36), encoded by WP_087912184.1.
- UTP + R Mevalonate => H+ + UDP + R 5 Phosphomevalonate in the cytosol. Mevalonate kinase  utp (EC 2.7.1.36), encoded by WP_087912184.1.